sucrose synthesis in Arabidopsis thaliana
Subsystem of Arnold2014_M_Cntl (HAHerrmann/FluxSamplingCol0Fum2), a genome-scale metabolic model of Arabidopsis thaliana. It holds 4 reactions and 6 genes.

- ATP + Fructose 6-phosphate → ADP + H+, proton + Fructose 2,6-bisphosphate in the cytosol. F6P kinase (EC 2.7.1.105), encoded by 4*(F2KP).
- Fructose 2,6-bisphosphate + H2O, water ⇌ Orthophosphate + Fructose 6-phosphate in the cytosol. F26BP phosphorylase (EC 3.1.3.46), encoded by 4*(F2KP).
- UDP-Glucose + Fructose 6-phosphate → Sucrose-6-phosphate + Uridine diphosphate in the cytosol. S6P synthase (EC 2.4.1.14), encoded by 2*(SPS1F) or 4*(SPS1F).
- Sucrose-6-phosphate + H2O, water → Sucrose + Orthophosphate in the cytosol. S6P phosphorylase (EC 3.1.3.24), encoded by 2*(AT2G35840 or SPP2).